One subsystem of SRR9206286.asm1 (Gibbons-Lab/2021_microbiome_course_data), a genome-scale metabolic model of an organism or community that the file does not name: 5 reactions and 3 genes.
The model file names no subsystems; reactions are grouped by the subsystem or pathway that their identifiers have in BiGG, VMH, KEGG or MetaCyc, so a group may be only a fragment of its pathway.

1. Hydroxymethylpyrimidine kinase (CTP)
   4-Amino-5-hydroxymethyl-2-methylpyrimidine + CTP -> 4-Amino-2-methyl-5-phosphomethylpyrimidine + CDP + H+  (cytosol)
   Genes: k141_89_286

2. Hydroxymethylpyrimidine kinase (UTP)
   4-Amino-5-hydroxymethyl-2-methylpyrimidine + UTP -> 4-Amino-2-methyl-5-phosphomethylpyrimidine + H+ + UDP  (cytosol)
   Genes: k141_89_286

3. Hydroxymethylpyrimidine kinase (GTP)
   4-Amino-5-hydroxymethyl-2-methylpyrimidine + GTP -> 4-Amino-2-methyl-5-phosphomethylpyrimidine + GDP + H+  (cytosol)
   Genes: k141_89_286

4. 5,10-methylenetetrahydrofolate reductase (FADH2), EC 1.7.99.5
   FADH2 + H+ + 5,10-Methylenetetrahydrofolate -> 5-Methyltetrahydrofolate + FAD  (cytosol)
   Genes: k141_158_85

5. Phosphopantothenate-cysteine ligase, EC 6.3.2.5
   D-4'-Phosphopantothenate + CTP + L-Cysteine -> N-((R)-4-Phosphopantothenoyl)-L-cysteine + CDP + H+ + Phosphate  (cytosol)
   Genes: k141_72_149

Subsystem: Vitamins and Cofactor Biosynthesis